model_Cauris2020 (icakin/Candidas): Arachidonic acid metabolism
Organism: an organism or community that the file does not name
7 reactions and 2 genes.

1. 2 Glutathione + 5(S)-HPETE <=> Glutathione disulfide + 5(S)-HETE + H2O (R07034__cyto), EC 1.11.1.9
   2 C00051_Glutathione + C05356_5(S)-HPETE ⇌ C04805_5(S)-HETE + C00127_Glutathione disulfide + C00001  (cytoplasmic)
   Genes: CJI97_001436

2. Phosphatidylcholine + H2O <=> 1-Acyl-sn-glycero-3-phosphocholine + Arachidonate (R01317__cyto), EC 3.5.1.24, 3.5.1.74
   C00080_H+ + C00157_Phosphatidylcholine + C00001 ⇌ C04230_1-Acyl-sn-glycero-3-phosphocholine + C00162_Fatty acid  (cytoplasmic)

3. 8,9-EET + H2O <=> 8,9-DHET (R07110__cyto), EC 3.3.2.10
   C14769_8,9-EET + C00001 ⇌ C14773_8,9-DHET  (cytoplasmic)
   Genes: CJI97_000604

4. 5,6-EET + H2O <=> 5,6-DHET (R07111__cyto), EC 3.3.2.10
   C14768_5,6-EET + C00001 ⇌ C14772_5,6-DHET  (cytoplasmic)
   Genes: CJI97_000604

5. 11,12-EET + H2O <=> 11,12-DHET (R07109__cyto), EC 3.3.2.10
   C14770_11,12-EET + C00001 ⇌ C14774_11,12-DHET  (cytoplasmic)
   Genes: CJI97_000604

6. 14,15-EET + H2O <=> 14,15-DHET (R07108__cyto), EC 3.3.2.10
   C14771_14,15-EET + C00001 ⇌ C14775_14,15-DHET  (cytoplasmic)
   Genes: CJI97_000604

7. 2 Glutathione + 15(S)-HPETE <=> Glutathione disulfide + (15S)-15-Hydroxy-5,8,11-cis-13-trans-eicosatetraenoate + H2O (R07035__cyto), EC 1.11.1.9
   2 C00051_Glutathione + C05966_15(S)-HPETE ⇌ C00127_Glutathione disulfide + C04742_(15S)-15-Hydroxy-5,8,11-cis-13-trans-eicosatetraenoate + C00001  (cytoplasmic)
   Genes: CJI97_001436

Genes: CJI97_000604, CJI97_001436